Amino sugar and nucleotide sugar metabolism in an organism or community that the file does not name
Subsystem of MEint2297_SEED_model (joshamilton/Hamilton_acI_2017), a genome-scale metabolic model of an organism or community that the file does not name. It holds 4 reactions and 3 genes.
The model file names no subsystems; reactions are grouped by the subsystem or pathway that their identifiers have in BiGG, VMH, KEGG or MetaCyc, so a group may be only a fragment of its pathway.

- D-Glucosamine1-phosphate + Acetyl-CoA → H+ + N-Acetyl-D-glucosamine1-phosphate + CoA in the cytosol_0. Acetyl-CoA:D-glucosamine-1-phosphate N-acetyltransferase (EC 2.3.1.4), encoded by MEint2297_CDS_115 and MEint2297_CDS_115.
- N-Acetyl-D-glucosamine1-phosphate + UTP ⇌ PPi + UDP-N-acetylglucosamine in the cytosol_0. UTP:N-acetyl-alpha-D-glucosamine-1-phosphate uridylyltransferase (EC 2.7.7.23), encoded by MEint2297_CDS_115 and MEint2297_CDS_115.
- Phosphoenolpyruvate + UDP-N-acetylglucosamine ⇌ UDP-N-acetylglucosamine enolpyruvate + H+ + Phosphate in the cytosol_0. Phosphoenolpyruvate:UDP-N-acetyl-D-glucosamine (EC 2.5.1.7), encoded by MEint2297_CDS_1917.
- D-Glucosamine1-phosphate ⇌ D-Glucosamine phosphate in the cytosol_0. D-Glucosamine 1-phosphate 1,6-phosphomutase (EC 5.4.2.2), encoded by MEint2297_CDS_2170.

Genes: MEint2297_CDS_115, MEint2297_CDS_1917, MEint2297_CDS_2170